Pyrimidine metabolism in Limosilactobacillus reuteri
Subsystem of 1598.1606 (emmamglass/ProbioticsAndWomensHealth), a genome-scale metabolic model of Limosilactobacillus reuteri. It holds 69 reactions and 55 genes.
The model file names no subsystems; reactions are grouped by the subsystem or pathway that their identifiers have in BiGG, VMH, KEGG or MetaCyc, so a group may be only a fragment of its pathway.
Gene identifiers with a prefix, such as lrt:LRI_1036, appear to be sequence matches in KEGG and can belong to other species.

1. CARBPSYN-RXN (rxn38060_c), EC 6.3.5.5
   2 ATP + L-Glutamine + H2CO3 + H2O -> 2 ADP + L-Glutamate + Carbamoylphosphate + Phosphate + 2 H+  (cytosol)
   Genes: lrt:LRI_1036 or haxi:HAALTHF_04080n or lrt:LRI_1037 or lrr:N134_00450 or pgo:FSB84_08895 or lre:Lreu_0086

2. ASPCARBTRANS-RXN (rxn35448_c), EC 2.1.3.2
   L-Aspartate + Carbamoylphosphate -> Phosphate + H+ + N-Carbamoyl-L-aspartate  (cytosol)
   Genes: lre:Lreu_0123

3. Dihydroorotase (rxn35449_c), EC 3.5.2.3
   N-Carbamoyl-L-aspartate + H+ <-> S-Dihydroorotate + H2O  (cytosol)
   Genes: lru:HMPREF0538_21267

4. (S)-Dihydroorotate:Nad+ Oxidoreductase (rxn01361_c), EC 1.3.1.14, 1.3.3.2
   NAD + S-Dihydroorotate <-> Orotate + NADH + H+  (cytosol)
   Genes: lrt:LRI_1833

5. OPRT (rxn38243_c), EC 2.4.2.10
   PPi + H+ + Orotidylic acid <-> PRPP + Orotate  (cytosol)
   Genes: lrr:N134_00650

6. UMP diphosphorylase (rxn29942_c), EC 2.4.2.9
   Uracil + PRPP -> PPi + H+ + UMP  (cytosol)
   Genes: lre:Lreu_0456 or lru:HMPREF0538_21215

7. Ump Kinase (rxn32095_c), EC 2.7.4.14, 2.7.4.22, 2.7.4.4
   ATP + H+ + UMP <-> ADP + UDP  (cytosol)
   Genes: lrt:LRI_1147 or lre:Lreu_0686

8. Rxnqt-4150 (rxn31059_c), EC 3.1.3.5
   H2O + UMP -> Phosphate + Uridine  (cytosol)
   Genes: lre:Lreu_1029 or bana:BARAN1_0251

9. Uridine:Phosphate Alpha-D-Ribosyltransferase (rxn01366_c), EC 2.4.2.2, 2.4.2.3
   Uridine + Phosphate <-> Ribose 1-phosphate + Uracil  (cytosol)
   Genes: lru:HMPREF0538_21256 or lzy:LZ3411_1868

10. deoxyuridine:orthophosphate 2-deoxy-D-ribosyltransferase (rxn01799_c), EC 2.4.2.1, 2.4.2.23, 2.4.2.3
   Deoxyuridine + Phosphate <-> Uracil + deoxyribose-1-phosphate  (cytosol)
   Genes: lru:HMPREF0538_21256 or lre:Lreu_0114 or lzy:LZ3411_1868

11. 5,6-Dihydrouracil:NAD+ oxidoreductase (rxn00719_c), EC 1.3.1.1
   Hydrouracil + NAD <-> NADH + H+ + Uracil  (cytosol)
   Genes: lru:HMPREF0538_20323 or lru:HMPREF0538_20322

12. Thymidine:Phosphate Deoxy-Alpha-D-Ribosyltransferase (rxn01146_c), EC 2.4.2.2, 2.4.2.4
   Thymidine + Phosphate <-> deoxyribose-1-phosphate + Thymine  (cytosol)
   Genes: lru:HMPREF0538_21256

13. 5,6-Dihydrothymine:NAD+ oxidoreductase (rxn01027_c), EC 1.3.1.1
   Dihydrothymine + NAD <-> NADH + H+ + Thymine  (cytosol)
   Genes: lru:HMPREF0538_20323 or lru:HMPREF0538_20322

14. 5-Methylcytosine aminohydrolase (rxn01025_c), EC 3.5.4.1
   5-Methylcytosine + H2O + H+ <-> Thymine + NH3  (cytosol)
   Genes: sfa:Sfla_2548 or tas:TASI_1310 or lrr:N134_01330

15. Cytidine:orthophosphate alpha-D-ribosyltransferase (rxn01648_c), EC 2.4.2.2
   Cytosine + Ribose 1-phosphate -> Cytidine + Phosphate  (cytosol)
   Genes: lru:HMPREF0538_21256

16. dCTP:cytidine 5'-phosphotransferase (rxn01705_c), EC 2.7.1.48
   dCTP + Cytidine <-> CMP + H+ + dCDP  (cytosol)
   Genes: lre:Lreu_1215

17. Cytidylate Kinase (rxn28376_c), EC 2.7.4.14, 2.7.4.25
   ATP + H+ + dCMP <-> dCDP + ADP  (cytosol)
   Genes: lrt:LRI_1147

18. 2'-Deoxycytidine diphosphate:oxidized-thioredoxin 2'-oxidoreductase (rxn30430_c), EC 1.17.4.1
   CDP + trdrd <-> H2O + dCDP + trdox  (cytosol)
   Genes: jpo:G7058_09485 or lru:HMPREF0538_21528 or lrr:N134_01710

19. Dcdp Phosphotransferase (rxn32308_c), EC 2.7.4.6
   ATP + dCDP <-> dCTP + ADP  (cytosol)
   Genes: lru:HMPREF0538_21378

20. dCTP:uridine 5'-phosphotransferase (rxn01674_c), EC 2.7.1.48
   Uridine + dCTP <-> H+ + UMP + dCDP  (cytosol)
   Genes: lre:Lreu_1215

21. ITP:uridine 5'-phosphotransferase (rxn00715_c), EC 2.7.1.48
   ITP + Uridine <-> H+ + IDP + UMP  (cytosol)
   Genes: lre:Lreu_1215

22. ITP:cytidine 5'-phosphotransferase (rxn00707_c), EC 2.7.1.48
   ITP + Cytidine <-> CMP + H+ + IDP  (cytosol)
   Genes: lre:Lreu_1215

23. dUTP:uridine 5'-phosphotransferase (rxn01679_c), EC 2.7.1.48
   Uridine + dUTP <-> H+ + UMP + dUDP  (cytosol)
   Genes: lre:Lreu_1215

24. dGTP:uridine 5'-phosphotransferase (rxn01370_c), EC 2.7.1.48
   dGTP + Uridine <-> H+ + UMP + dGDP  (cytosol)
   Genes: lre:Lreu_1215

25. GTP:uridine 5'-phosphotransferase (rxn38833_c), EC 2.7.1.48
   GTP + Uridine <-> GDP + H+ + UMP  (cytosol)
   Genes: lre:Lreu_1215

26. UTP:uridine 5'-phosphotransferase (rxn00712_c), EC 2.7.1.48
   UTP + Uridine <-> UDP + H+ + UMP  (cytosol)
   Genes: lre:Lreu_1215

27. dTTP:uridine 5'-phosphotransferase (rxn01516_c), EC 2.7.1.48
   Uridine + TTP <-> H+ + UMP + dTDP  (cytosol)
   Genes: lre:Lreu_1215

28. ATP:uridine 5'-phosphotransferase (rxn38831_c), EC 2.7.1.48
   ATP + Uridine <-> ADP + H+ + UMP  (cytosol)
   Genes: lre:Lreu_1215

29. dATP:uridine 5'-phosphotransferase (rxn01129_c), EC 2.7.1.48
   dATP + Uridine <-> H+ + UMP + dADP  (cytosol)
   Genes: lre:Lreu_1215

30. dATP:cytidine 5'-phosphotransferase (rxn01128_c), EC 2.7.1.48
   dATP + Cytidine <-> CMP + H+ + dADP  (cytosol)
   Genes: lre:Lreu_1215

31. Dtdp Phosphotransferase (rxn32898_c), EC 2.7.4.6
   dTDP + ATP <-> TTP + ADP  (cytosol)
   Genes: lru:HMPREF0538_21378

32. dTTP:cytidine 5'-phosphotransferase (rxn01515_c), EC 2.7.1.48
   TTP + Cytidine <-> CMP + H+ + dTDP  (cytosol)
   Genes: lre:Lreu_1215

33. Thymidylate Kinase (rxn33672_c), EC 2.7.4.12, 2.7.4.13, 2.7.4.9
   ATP + H+ + dTMP <-> ADP + dTDP  (cytosol)
   Genes: lrr:N134_01745

34. dGTP:cytidine 5'-phosphotransferase (rxn01510_c), EC 2.7.1.48
   dGTP + Cytidine <-> CMP + H+ + dGDP  (cytosol)
   Genes: lre:Lreu_1215

35. 2'-Deoxyuridine 5'-diphosphate:oxidized-thioredoxin (rxn30431_c), EC 1.17.4.1
   UDP + trdrd <-> dUDP + H2O + trdox  (cytosol)
   Genes: jpo:G7058_09485 or lru:HMPREF0538_21528 or lrr:N134_01710

36. Dudp Phosphotransferase (rxn33340_c), EC 2.7.4.6
   ATP + dUDP <-> ADP + dUTP  (cytosol)
   Genes: lru:HMPREF0538_21378

37. Dutp Pyrophosphatase (rxn32257_c), EC 3.6.1.19, 3.6.1.23
   dUTP + H2O -> PPi + 2 H+ + dUMP  (cytosol)
   Genes: lru:HMPREF0538_21505 or ntr:B0W44_04475 or lrr:N134_07125 or lrr:N134_02840

38. 5'-Nucleotidase (Dump) (rxn29956_c), EC 3.1.3.5
   dUMP + H2O -> Phosphate + Deoxyuridine  (cytosol)
   Genes: pow:IJ21_38440 or lre:Lreu_1029 or bana:BARAN1_0251

39. ATP:deoxyuridine 5'-phosphotransferase (rxn01518_c), EC 2.7.1.21
   ATP + Deoxyuridine <-> ADP + H+ + dUMP  (cytosol)
   Genes: lre:Lreu_0451

40. Dcmp Aminohydrolase (rxn31917_c), EC 3.5.4.12
   H2O + H+ + dCMP <-> NH3 + dUMP  (cytosol)
   Genes: lre:Lreu_0644

41. ATP:dUMP phosphotransferase (rxn30447_c), EC 2.7.4.4, 2.7.4.9
   ATP + H+ + dUMP <-> ADP + dUDP  (cytosol)
   Genes: lrr:N134_01745

42. dUTP:cytidine 5'-phosphotransferase (rxn01706_c), EC 2.7.1.48
   dUTP + Cytidine <-> CMP + H+ + dUDP  (cytosol)
   Genes: lre:Lreu_1215

43. 5,10-Methylenetetrahydrofolate:dUMP C-methyltransferase (rxn32556_c), EC 2.1.1.45
   5-10-Methylenetetrahydrofolate + dUMP -> dTMP + Dihydrofolate  (cytosol)
   Genes: lru:HMPREF0538_22026

44. 5'-nucleotidase (dTMP) (rxn29955_c), EC 3.1.3.35, 3.1.3.5
   dTMP + H2O -> Phosphate + Thymidine  (cytosol)
   Genes: pow:IJ21_38440 or lre:Lreu_1029 or bana:BARAN1_0251

45. ATP:thymidine 5'-phosphotransferase (rxn01143_c), EC 2.7.1.21
   Thymidine + ATP <-> dTMP + ADP + H+  (cytosol)
   Genes: lre:Lreu_0451

46. Thioredoxin Reductase (Nadph) (rxn32758_c), EC 1.6.4.5, 1.8.1.9
   NADPH + H+ + trdox <-> NADP + trdrd  (cytosol)
   Genes: tum:CBW65_19860 or lrt:LRI_1564 or elm:ELI_0642 or tsm:ASU32_13775 or cly:Celly_0879 or eao:BD94_2274 or mcht:MCHIJ_41150 or lrt:LRI_0841

47. UTP:cytidine 5'-phosphotransferase (rxn00368_c), EC 2.7.1.48
   UTP + Cytidine <-> UDP + CMP + H+  (cytosol)
   Genes: lre:Lreu_1215

48. ATP:cytidine 5'-phosphotransferase (rxn00365_c), EC 2.7.1.-, 2.7.1.213, 2.7.1.48
   ATP + Cytidine <-> ADP + CMP + H+  (cytosol)
   Genes: lre:Lreu_1215

49. GTP:cytidine 5'-phosphotransferase (rxn00369_c), EC 2.7.1.-, 2.7.1.48
   GTP + Cytidine <-> GDP + CMP + H+  (cytosol)
   Genes: lre:Lreu_1215

50. 5'-Nucleotidase (Dcmp) (rxn29952_c), EC 3.1.3.-, 3.1.3.5
   dCMP + H2O -> Deoxycytidine + Phosphate  (cytosol)
   Genes: pow:IJ21_38440 or lre:Lreu_1029 or bana:BARAN1_0251

51. ODCase (rxn38244_c), EC 4.1.1.23
   Orotidylic acid + H+ -> UMP + CO2  (cytosol)
   Genes: lrt:LRI_1832

52. Cytosine aminohydrolase (rxn00717_c), EC 3.5.4.1
   H2O + H+ + Cytosine -> NH3 + Uracil  (cytosol)
   Genes: sfa:Sfla_2548 or tas:TASI_1310 or lrr:N134_01330

53. Cytidylate Kinase (rxn27766_c), EC 2.7.4.14, 2.7.4.25
   ATP + CMP + H+ <-> CDP + ADP  (cytosol)
   Genes: lrt:LRI_1147

54. ATP:CDP phosphotransferase (rxn32981_c), EC 2.7.4.6
   ATP + CDP <-> ADP + CTP  (cytosol)
   Genes: lru:HMPREF0538_21378

55. Ctp Diphosphohydrolase (Diphosphate-Forming) (rxn00367_c), EC 3.6.1.-, 3.6.1.65, 3.6.1.8
   CTP + H2O -> PPi + CMP + 2 H+  (cytosol)
   Genes: rhi:NGR_c13030

56. P1,P4-Bis(5'-Uridyl)-Tetraphosphate Uridylohydrolase (rxn00714_c), EC 3.6.1.17
   UppppU + H2O -> UTP + H+ + UMP  (cytosol)
   Genes: lrt:LRI_0349

57. Uridine triphosphate pyrophosphohydrolase (rxn00463_c), EC 3.6.1.19, 3.6.1.8
   H2O + UTP -> PPi + 2 H+ + UMP  (cytosol)
   Genes: rhi:NGR_c13030

58. ATP:UDP phosphotransferase (rxn33550_c), EC 2.7.4.6
   ATP + UDP <-> ADP + UTP  (cytosol)
   Genes: lru:HMPREF0538_21378

59. CTP synthase (rxn33242_c), EC 6.3.4.2
   H2O + ATP + L-Glutamine + UTP -> ADP + Phosphate + L-Glutamate + CTP + 2 H+  (cytosol)
   Genes: lre:Lreu_0230

60. Utp:Ammonia Ligase (Adp-Forming) (rxn32058_c), EC 6.3.4.2
   ATP + NH3 + UTP -> ADP + Phosphate + CTP + 2 H+  (cytosol)
   Genes: lre:Lreu_0230

61. Cytidine-5'-Monophosphate Phosphohydrolase (rxn32982_c), EC 3.1.3.5, 3.1.3.91
   H2O + CMP -> Phosphate + Cytidine  (cytosol)
   Genes: lre:Lreu_1029 or bana:BARAN1_0251

62. ATP:pseudouridine 5'-phosphotransferase (rxn02375_c), EC 2.7.1.83
   Pseudouridine + ATP <-> Pseudouridine 5'-phosphate + ADP + H+  (cytosol)
   Genes: lol:LACOL_1023 or lros:LROSL1_0325

63. Udpglucose Pyrophosphohydrolase (rxn29978_c), EC 3.6.1.45, 3.6.1.8, 3.6.1.9
   H2O + UDP-glucose -> 2 H+ + Glucose-1-phosphate + UMP  (cytosol)
   Genes: rhi:NGR_c13030

64. Atp:2'-Deoxy-5-Hydroxymethylcytidine-5'-Diphosphate Phosphotransferase (rxn00107_c), EC 2.7.4.6
   2'-Deoxy-5-hydroxymethylcytidine-5'-diphosphate + ATP <-> 2'-Deoxy-5-hydroxymethylcytidine-5'-triphosphate + ADP  (cytosol)
   Genes: lru:HMPREF0538_21378

65. (Z)-3-ureidoacrylate-peracid amidohydrolase (rxn16794_c), EC 3.5.1.-, 3.5.1.110
   (2Z)-3-(carbamoylamino)prop-2-eneperoxoic acid + H2O <-> (2Z)-3-aminoprop-2-eneperoxoic acid + H+ + Carbamate  (cytosol)
   Genes: nfn:NFRAN_0039

66. Ureidoacrylate Amidohydrolase (rxn16826_c), EC 3.5.1.110
   (2Z)-3-(carbamoylamino)prop-2-enoate + H2O -> (2Z)-3-aminoprop-2-enoate + H+ + Carbamate  (cytosol)
   Genes: nfn:NFRAN_0039

67. Beta-ureidopropionase (rxn33392_c), EC 3.5.1.6
   3-Ureidopropanoate + H2O + 2 H+ -> CO2 + NH3 + beta-Alanine  (cytosol)
   Genes: rbn:RBXJA2T_00395

68. 3-Ureidoisobutyrate amidohydrolase (rxn15490_c), EC 3.5.1.6
   3-Ureidoisobutyrate + H2O + 2 H+ -> L-3-Amino-isobutyrate + CO2 + NH3  (cytosol)
   Genes: rbn:RBXJA2T_00395

69. 3-Hydroxypropionate:Nadp+ Oxidoreductase (rxn16149_c), EC 1.1.1.-, 1.1.1.298
   Hydracrylic acid + NADP <-> NADPH + H+ + 3-Oxopropanoate  (cytosol)
   Genes: bhp:BHAMNSH16_09260